Tyrosine, Tryptophan, and Phenylalanine Metabolism in Escherichia coli (genome 562.58149)
Subsystem of BiGGr 562_58149, a genome-scale metabolic model of Escherichia coli (genome 562.58149). It holds 24 reactions and 24 genes.
The model file names no subsystems; reactions are grouped by the subsystem or pathway that their identifiers have in BiGG, VMH, KEGG or MetaCyc, so a group may be only a fragment of its pathway.

- D-erythrose 4-phosphate(2-) + H2O + phosphonatoenolpyruvate → 7-phospho-2-dehydro-3-deoxy-D-arabino-heptonate + phosphate in the cytosol. 3-deoxy-D-arabino-heptulosonate 7-phosphate synthetase (EC 2.5.1.54), encoded by HGMBMBNG_01147 or HGMBMBNG_03066 or HGMBMBNG_02047. Rhea 14717.
- 7-phospho-2-dehydro-3-deoxy-D-arabino-heptonate → 3-dehydroquinate + phosphate in the cytosol. 3-dehydroquinate synthase (EC 4.2.3.4), encoded by HGMBMBNG_00354. Rhea 21968.
- 3-dehydroquinate → 3-dehydroshikimate + H2O in the cytosol. 3-dehydroquinate dehydratase, irreversible (EC 4.2.1.10), encoded by HGMBMBNG_02059. Rhea 21096.
- 3-dehydroshikimate + hydron + NADPH(4-) ⇌ NADP(3-) + shikimate in the cytosol. shikimate dehydrogenase (EC 1.1.1.25, 1.1.1.282), encoded by HGMBMBNG_00462 or HGMBMBNG_02060. Rhea 17737.
- NADP(3-) + (-)-quinic acid → 3-dehydroquinate + 2 hydron + NADPH(4-) in the cytosol. Quinate dehydrogenase (NADP), encoded by HGMBMBNG_02060. Rhea 18425.
- 1-(2-carboxylatophenylamino)-1-deoxy-D-ribulose 5-phosphate(3-) + hydron → (1S,2R)-1-C-(indol-3-yl)glycerol 3-phosphate(2-) + CO2 + H2O in the cytosol. indole-3-glycerol-phosphate synthase (EC 4.1.1.48), encoded by HGMBMBNG_02457. Rhea 23476.
- (1S,2R)-1-C-(indol-3-yl)glycerol 3-phosphate(2-) → glyceraldehyde 3-phosphate(2-) + 3H-indole in the cytosol. tryptophan synthase (indoleglycerol phosphate) (EC 4.1.2.8, 4.2.1.20), encoded by HGMBMBNG_02459 and HGMBMBNG_02458.
- H2O + L-tryptophan zwitterion ⇌ 3H-indole + ammonium + pyruvate in the cytosol. Tryptophanase (L-tryptophan) (EC 4.1.99.1), encoded by HGMBMBNG_04504.
- 3H-indole + L-serine → H2O + L-tryptophan zwitterion in the cytosol. tryptophan synthase (indole) (EC 4.2.1.122, 4.2.1.20), encoded by HGMBMBNG_02459 and HGMBMBNG_02458.
- (1S,2R)-1-C-(indol-3-yl)glycerol 3-phosphate(2-) + L-serine → glyceraldehyde 3-phosphate(2-) + H2O + L-tryptophan zwitterion in the cytosol. tryptophan synthase (indoleglycerol phosphate) (EC 4.2.1.20), encoded by HGMBMBNG_02459 and HGMBMBNG_02458.
- hydron + prephenate(2-) → CO2 + H2O + keto-phenylpyruvate in the cytosol. prephenate dehydratase (EC 4.2.1.51, 4.2.1.91), encoded by HGMBMBNG_01149.
- 2-oxoglutarate(2-) + L-phenylalanine zwitterion ⇌ L-glutamate(1-) + keto-phenylpyruvate in the cytosol. phenylalanine transaminase (EC 2.6.1.1, 2.6.1.5, 2.6.1.57), encoded by HGMBMBNG_04108 or HGMBMBNG_02848 or HGMBMBNG_04440. Rhea 25152.
- 2-oxoglutarate(2-) + L-tyrosine ⇌ 3-(4-hydroxyphenyl)pyruvate + L-glutamate(1-) in the cytosol. tyrosine transaminase (EC 2.6.1.1, 2.6.1.5, 2.6.1.57), encoded by HGMBMBNG_04108 or HGMBMBNG_02848 or HGMBMBNG_04440. Rhea 15093.
- ATP(4-) + shikimate → ADP(3-) + hydron + 3-phosphonatoshikimate(3-) in the cytosol. shikimate kinase (EC 2.7.1.71), encoded by HGMBMBNG_00353 or HGMBMBNG_03408. Rhea 13121.
- phosphonatoenolpyruvate + 3-phosphonatoshikimate(3-) ⇌ 5-O-(1-carboxylatovinyl)-3-phosphonatoshikimate + phosphate in the cytosol. 3-phosphoshikimate 1-carboxyvinyltransferase (EC 2.5.1.19), encoded by HGMBMBNG_02868. Rhea 21256.
- 5-O-(1-carboxylatovinyl)-3-phosphonatoshikimate → chorismate(2-) + phosphate in the cytosol. chorismate synthase (EC 4.2.3.5), encoded by HGMBMBNG_01424. Rhea 21020.
- chorismate(2-) + L-glutamine → anthranilate + L-glutamate(1-) + hydron + pyruvate in the cytosol. anthranilate synthase (EC 4.1.3.27), encoded by HGMBMBNG_02456 and HGMBMBNG_02455. Rhea 21732.
- anthranilate + 5-O-phosphonato-alpha-D-ribofuranosyl diphosphate(5-) → diphosphate(3-) + N-(5-phosphonato-beta-D-ribosyl)anthranilate in the cytosol. anthranilate phosphoribosyltransferase (EC 2.4.2.18), encoded by HGMBMBNG_02456. Rhea 11768.
- N-(5-phosphonato-beta-D-ribosyl)anthranilate → 1-(2-carboxylatophenylamino)-1-deoxy-D-ribulose 5-phosphate(3-) in the cytosol. phosphoribosylanthranilate isomerase (irreversible) (EC 5.3.1.24), encoded by HGMBMBNG_02457. Rhea 21540.
- acetyl-CoA(4-) + anthranilate → N-acetylanthranilate + coenzyme A(4-) in the cytosol. acetyl-CoA:anthranilate acetyltransferase, encoded by HGMBMBNG_02289. Rhea 28550.
- chorismate(2-) → prephenate(2-) in the cytosol. chorismate mutase (EC 5.4.99.5), encoded by HGMBMBNG_01149 or HGMBMBNG_01148.
- NAD(1-) + prephenate(2-) → 3-(4-hydroxyphenyl)pyruvate + CO2 + NADH(2-) in the cytosol. prephenate dehydrogenase (EC 1.3.1.12), encoded by HGMBMBNG_01148.
- H2O + O(4)-phosphonatotyrosine(2-) → phosphate + L-tyrosine in the periplasm. phospho-L-tyrosine phosphatase (periplasmic), encoded by HGMBMBNG_04106.
- NAD(1-) + (-)-quinic acid → 3-dehydroquinate + 2 hydron + NADH(2-) in the cytosol. Quinate dehydrogenase (EC 1.1.1.24, 1.1.1.282), encoded by HGMBMBNG_02060. Rhea 22364.

Genes: HGMBMBNG_00462, HGMBMBNG_02060, HGMBMBNG_04504, HGMBMBNG_02459, HGMBMBNG_02458, HGMBMBNG_02868, HGMBMBNG_02456, HGMBMBNG_02455, HGMBMBNG_01149, HGMBMBNG_01148, HGMBMBNG_01424, HGMBMBNG_02457, HGMBMBNG_02059, HGMBMBNG_01147, HGMBMBNG_03066, HGMBMBNG_02047, HGMBMBNG_04108, HGMBMBNG_02848, HGMBMBNG_04440, HGMBMBNG_02289, HGMBMBNG_04106, HGMBMBNG_00353, HGMBMBNG_03408, HGMBMBNG_00354